Path2Models BMID000000140840: Fatty acid elongation
Organism: Helicobacter pylori (strain G27)
2 reactions and 1 gene.
The model assigns no subsystems; reactions are grouped by the KEGG pathway of their KEGG reaction, so a group may be only a fragment of its pathway. Arrows are two-way because the pipeline did not curate directions.

reaction | equation | compartment | EC | gene rule | PMID
MNXR343_i: butanoyl-CoA:acetyl-CoA C-butanoyltransferase | CoA + 3-oxohexanoyl-CoA ⇌ acetyl-CoA(4-) + butanoyl-CoA | intracellular | 2.3.1.155, 2.3.1.16, 2.3.1.9 | HPG27_646 | -
MNXR1988_i: Palmitoyl-CoA hydrolase | H2O + palmitoyl-CoA ⇌ H(+) + palmitate + CoA | intracellular | 3.1.2.2, 3.1.2.22 | - | -